EMBL GEMs Yokenella regensburgei ATCC 49455: Valine, leucine, and isoleucine metabolism
Organism: Yokenella regensburgei ATCC 49455
14 reactions and 17 genes.
The model file names no subsystems; reactions are grouped by the subsystem or pathway that their identifiers have in BiGG, VMH, KEGG or MetaCyc, so a group may be only a fragment of its pathway.

1. Dihydroxy-acid dehydratase (2,3-dihydroxy-3-methylbutanoate) (DHAD1), EC 4.2.1.9
   (R)-2,3-Dihydroxy-3-methylbutanoate -> 3-Methyl-2-oxobutanoate + H2O  (cytosol)

2. 2-isopropylmalate synthase (IPPS), EC 2.3.3.13
   3-Methyl-2-oxobutanoate + Acetyl-CoA + H2O -> 3-Carboxy-3-hydroxy-4-methylpentanoate + CoA + H+  (cytosol)
   Genes: leuA

3. 2-isopropylmalate hydratase (IPPMIb), EC 4.2.1.33
   2-Isopropylmaleate + H2O <-> 3-Carboxy-3-hydroxy-4-methylpentanoate  (cytosol)
   Genes: leuD and leuC

4. Valine transaminase (VALTA), EC 2.6.1.6
   2-Oxoglutarate + L-Valine <-> 3-Methyl-2-oxobutanoate + L-Glutamate  (cytosol)

5. Valine-pyruvate aminotransferase (VPAMTr), EC 2.6.1.66
   3-Methyl-2-oxobutanoate + L-Alanine -> Pyruvate + L-Valine  (cytosol)
   Genes: WP_038253682.1 or WP_038258829.1

6. 2-aceto-2-hydroxybutanoate synthase (ACHBS), EC 2.2.1.6
   2-Oxobutanoate + H+ + Pyruvate -> (S)-2-Aceto-2-hydroxybutanoate + CO2  (cytosol)
   Genes: (ilvM and ilvG) or (ilvN and WP_038252153.1) or (ilvN and WP_038253537.1)

7. Ketol-acid reductoisomerase (2-Acetolactate) (KARA2), EC 1.1.1.86
   (S)-2-Aceto-2-hydroxybutanoate + H+ + NADPH <-> (R)-2,3-Dihydroxy-3-methylpentanoate + NADP+  (cytosol)
   Genes: ilvC

8. Acetolactate synthase (ACLS), EC 2.2.1.6
   H+ + 2 Pyruvate -> (S)-2-Acetolactate + CO2  (cytosol)
   Genes: (ilvM and ilvG) or (ilvN and WP_038252153.1) or (ilvN and WP_038253537.1)

9. Ketol-acid reductoisomerase (2,3-dihydroxy-3-methylbutanoate) (KARA1), EC 1.1.1.86
   (R)-2,3-Dihydroxy-3-methylbutanoate + NADP+ <-> (S)-2-Acetolactate + H+ + NADPH  (cytosol)
   Genes: ilvC

10. Leucine transaminase (irreversible) (LEUTAi), EC 2.6.1.67
   4-Methyl-2-oxopentanoate + L-Glutamate -> 2-Oxoglutarate + L-Leucine  (cytosol)
   Genes: WP_038252801.1

11. 3-isopropylmalate dehydrogenase (IPMD), EC 1.1.1.85
   3-Carboxy-2-hydroxy-4-methylpentanoate + NAD+ -> 3-Carboxy-4-methyl-2-oxopentanoate + H+ + NADH  (cytosol)
   Genes: leuB

12. 2-Oxo-4-methyl-3-carboxypentanoate decarboxylation (OMCDC), EC 1.1.1.85
   3-Carboxy-4-methyl-2-oxopentanoate + H+ -> 4-Methyl-2-oxopentanoate + CO2  (cytosol)
   Genes: leuB (can also be spontaneous)

13. 3-isopropylmalate dehydratase (IPPMIa), EC 4.2.1.33
   3-Carboxy-2-hydroxy-4-methylpentanoate <-> 2-Isopropylmaleate + H2O  (cytosol)
   Genes: leuD and leuC

14. L-threonine deaminase (THRD_L), EC 4.3.1.19
   L-Threonine -> 2-Oxobutanoate + Ammonium  (cytosol)
   Genes: tdcB or C7387_RS12685 or WP_038253023.1 or WP_038257936.1